Ubiquinone and other terpenoid-quinone biosynthesis in Listeria monocytogenes FSL R2-561
Subsystem of Path2Models BMID000000142416, a genome-scale metabolic model of Listeria monocytogenes FSL R2-561. It holds 13 reactions and 10 genes.
The model assigns no subsystems; reactions are grouped by the KEGG pathway of their KEGG reaction, so a group may be only a fragment of its pathway. Arrows are two-way because the pipeline did not curate directions.

1. 4-(2-carboxyphenyl)-4-oxobutanoyl-CoA dehydratase (cyclizing) (MNXR32993_i), EC 4.1.3.36
   H2O + 1,4-dihydroxy-2-naphthoyl-CoA(4-) <-> H(+) + 4-(2'-carboxyphenyl)-4-oxobutyryl-CoA  (intracellular)
   Genes: LMKG_02964

2. O-Succinylbenzoate:CoA ligase (AMP-forming) (MNXR33936_i), EC 6.2.1.26
   diphosphate(3-) + AMP + 4-(2'-carboxyphenyl)-4-oxobutyryl-CoA <-> CoA + 2-succinatobenzoate + ATP  (intracellular)
   Genes: LMKG_02965

3. (1R,6R)-6-hydroxy-2-succinylcyclohexa-2,4-diene-1-carboxylate hydrolyase (2-succinylbenzoate-forming) (MNXR4945_i), EC 4.2.1.113
   2-succinatobenzoate + H2O <-> (1R,6R)-2-(3-carboxylatopropanoyl)-6-hydroxycyclohexa-2,4-diene-1-carboxylate  (intracellular)
   Genes: LMKG_02516

4. 2-succinyl-6-hydroxy-2,4-cyclohexadiene-1-carboxylate synthase (MNXR57288_i), EC 4.2.99.20
   (1R,6R)-2-(3-carboxylatopropanoyl)-6-hydroxycyclohexa-2,4-diene-1-carboxylate + pyruvate <-> 2-succinyl-5-enolpyruvyl-6-hydroxy-3-cyclohexene-1-carboxylate  (intracellular)
   Genes: LMKG_02963

5. 2-succinyl-5-enolpyruvyl-6-hydroxy-3-cyclohexene-1-carboxylate synthase (MNXR57284_i), EC 2.2.1.9
   H(+) + 2-oxoglutarate + isochorismate(2-) <-> CO(2) + 2-succinyl-5-enolpyruvyl-6-hydroxy-3-cyclohexene-1-carboxylate  (intracellular)
   Genes: LMKG_02962

6. all-trans-polyprenyl diphosphate:1,4-dihydroxy-2-naphthoate polyprenyltransferase (MNXR59899_i), EC 2.5.1.74
   1,4-dihydroxy-2-naphthoate + all-trans-Octaprenyl diphosphate <-> diphosphate(3-) + CO(2) + 2-Demethylmenaquinone  (intracellular)
   Genes: LMKG_02960

7. S-adenosyl-L-methione:demethylmenaquinone methyltransferase (MNXR59755_i), EC 2.1.1.163
   H(+) + S-adenosyl-L-homocysteine + Menaquinone <-> S-adenosyl-L-methionine + 2-Demethylmenaquinone  (intracellular)
   Genes: LMKG_00403

8. R06859 (MNXR60302_i), EC 2.1.1.163
   H(+) + Phylloquinone + S-adenosyl-L-homocysteine <-> S-adenosyl-L-methionine + demethylphylloquinone  (intracellular)
   Genes: LMKG_00403

9. R06858 (MNXR60301_i), EC 2.5.1.-
   1,4-dihydroxy-2-naphthoate + Phytyl diphosphate <-> diphosphate(3-) + CO(2) + demethylphylloquinone  (intracellular)
   Genes: LMKG_02960

10. R08774 (MNXR60917_i), EC 2.1.1.201
   S-adenosyl-L-homocysteine + 2-Polyprenyl-3-methyl-6-methoxy-1,4-benzoquinone <-> S-adenosyl-L-methionine + 2-Polyprenyl-6-methoxy-1,4-benzoquinone  (intracellular)
   Genes: LMKG_00403

11. methyltransferase (MNXR56039_i), EC 2.1.1.163, 2.1.1.201
   H(+) + S-adenosyl-L-homocysteine + 2-Octaprenyl-3-methyl-6-methoxy-1,4-benzoquinone <-> S-adenosyl-L-methionine + 6-methoxy-2-octaprenyl-1,4-benzoquinone  (intracellular)
   Genes: LMKG_00403

12. chorismate hydroxymutase (MNXR3070_i), EC 5.4.4.2, 5.4.99.6
   chorismate(2-) <-> isochorismate(2-)  (intracellular)
   Genes: LMKG_02961

13. L-tyrosine:2-oxoglutarate aminotransferase (MNXR32524_i), EC 2.6.1.1, 2.6.1.5, 2.6.1.57, 2.6.1.9
   2-oxoglutarate + L-tyrosine zwitterion <-> 3-(4-hydroxyphenyl)pyruvate + L-glutamate  (intracellular)
   Genes: LMKG_00438 or LMKG_00409

Genes: LMKG_02963, LMKG_02964, LMKG_02965, LMKG_02516, LMKG_02962, LMKG_02961, LMKG_00403, LMKG_02960, LMKG_00438, LMKG_00409